# Base excision repair - Salmonella enterica subsp. enterica serovar Typhimurium ST4/74
KEGG pathway seb03410
Organism: Salmonella enterica subsp. enterica serovar Typhimurium ST4/74 (Prokaryotes > Bacteria > Enterobacteria > Salmonella)
Genes are placed on KEGG's reference pathway by orthology. The organism may not use every step.
Class: Genetic Information Processing > Replication and repair

Genes:
nth (STM474_1460): endonuclease III [K10773; EC 3.2.2.-, 4.2.99.18]
ung (STM474_2760): uracil-DNA glycosylase [K03648; EC 3.2.2.27]
mutY (STM474_3258): adenine DNA glycosylase [K03575; EC 3.2.2.31]
mutM (STM474_3899): formamidopyrimidine-DNA glycosylase [K10563; EC 3.2.2.23, 4.2.99.18]
nei (STM474_0751): endonuclease VIII [K05522; EC 3.2.2.-, 4.2.99.18]
alkA (STM474_2210): 3-methyl-adenine DNA glycosylase II [K01247; EC 3.2.2.21]
tag (STM474_3814): 3-methyl-adenine DNA glycosylase I [K01246; EC 3.2.2.20]
mug (STM474_3366): G/U mismatch-specific DNA glycosylase [K03649; EC 3.2.2.28]
xthA (STM474_1306): exonuclease III [K01142; EC 3.1.11.2]
nfo (STM474_2294): endonuclease IV [K01151; EC 3.1.21.2]
yjcD (STM474_4178): putative xanthine/uracil permeases family protein [K02335; EC 2.7.7.7]
recJ (STM474_3189): ssDNA exonuclease RecJ [K07462; EC 3.1.-.-]
ligA (STM474_2529): NAD-dependent DNA ligase LigA [K01972; EC 6.5.1.2]
ligA (STM474_3913): NAD-dependent DNA ligase adenylation domain protein [K01972; EC 6.5.1.2]
